One subsystem of KBase model GCF_000143085.1, a genome-scale metabolic model of Nitrosococcus watsonii C-113: 18 reactions and 20 genes.
The model file names no subsystems; reactions are grouped by the subsystem or pathway that their identifiers have in BiGG, VMH, KEGG or MetaCyc, so a group may be only a fragment of its pathway.

reaction | equation | compartment | EC | gene rule | PMID
ATP:L-aspartate 4-phosphotransferase | ATP + L-Aspartate <-> ADP + 4-Phospho-L-aspartate | cytosol | 2.7.2.4 | NWAT_RS03905 | -
L-Aspartate-4-semialdehyde:NADP+ oxidoreductase (phosphorylating) | NADPH + H+ + 4-Phospho-L-aspartate -> NADP + Phosphate + L-Aspartate4-semialdehyde | cytosol | 1.2.1.11 | NWAT_RS09875 | -
L-Homoserine:NAD+ oxidoreductase | NAD + L-Homoserine <-> NADH + H+ + L-Aspartate4-semialdehyde | cytosol | 1.1.1.3 | NWAT_RS03330 | -
L-Homoserine:NADP+ oxidoreductase | NADP + L-Homoserine <-> NADPH + H+ + L-Aspartate4-semialdehyde | cytosol | 1.1.1.3 | NWAT_RS03330 | -
O-phospho-L-serine phosphohydrolase | H2O + phosphoserine -> Phosphate + L-Serine | cytosol | 3.1.3.3 | NWAT_RS03080 and NWAT_RS05325 | -
5,10-Methylenetetrahydrofolate:glycine hydroxymethyltransferase | H2O + Glycine + 5-10-Methylenetetrahydrofolate <-> L-Serine + Tetrahydrofolate | cytosol | 2.1.2.1 | NWAT_RS05275 | -
L-Serine:pyruvate aminotransferase | Pyruvate + L-Serine <-> L-Alanine + Hydroxypyruvate | cytosol | 2.6.1.51 | NWAT_RS04730 | -
L-serine hydro-lyase [adding 1-C-(indol-3-yl)glycerol 3-phosphate; L-tryptophan and glyceraldehyde-3-phosphate-forming] | L-Serine + Indoleglycerol phosphate -> H2O + L-Tryptophan + Glyceraldehyde3-phosphate | cytosol | 4.2.1.20 | NWAT_RS09845 and NWAT_RS09840 | -
S-aminomethyldihydrolipoylprotein:(6S)-tetrahydrofolate aminomethyltransferase (ammonia-forming) | Tetrahydrofolate + S-Aminomethyldihydrolipoylprotein -> NH3 + 5-10-Methylenetetrahydrofolate + Dihydrolipolprotein | cytosol | 2.1.2.10 | NWAT_RS03775 and NWAT_RS12645 | -
dihydrolipoylprotein:NAD+ oxidoreductase | NAD + Dihydrolipolprotein <-> NADH + H+ + Lipoylprotein | cytosol | 1.8.1.4 | NWAT_RS10140 or NWAT_RS03775 or (NWAT_RS02835 and NWAT_RS03775 and NWAT_RS03780) | -
glycine:lipoylprotein oxidoreductase (decarboxylating and acceptor-aminomethylating) | Glycine + H+ + Lipoylprotein -> CO2 + S-Aminomethyldihydrolipoylprotein | cytosol | 1.4.4.2 | NWAT_RS02835 or NWAT_RS03780 | -
3-Phospho-D-glycerate:NAD+ 2-oxidoreductase | NAD + 3-Phosphoglycerate <-> NADH + H+ + 3-Phosphonooxypyruvate | cytosol | 1.1.1.95 | NWAT_RS00820 | -
3-Phosphoserine:2-oxoglutarate aminotransferase | 2-Oxoglutarate + phosphoserine <-> L-Glutamate + 3-Phosphonooxypyruvate | cytosol | 2.6.1.52 | NWAT_RS00815 | -
ATP:L-homoserine O-phosphotransferase | ATP + L-Homoserine -> ADP + H+ + O-Phospho-L-homoserine | cytosol | 2.7.1.39 | - | -
O-phospho-L-homoserine phosphate-lyase (adding water;L-threonine-forming) | H2O + O-Phospho-L-homoserine -> Phosphate + L-Threonine | cytosol | 4.2.3.1, 4.2.99.2 | NWAT_RS03335 | -
L-threonine ammonia-lyase (2-oxobutanoate-forming) | L-Threonine -> NH3 + 2-Oxobutyrate | cytosol | 4.3.1.19 | NWAT_RS02215 | -
L-threonine acetaldehyde-lyase (glycine-forming) | L-Threonine <-> Glycine + Acetaldehyde | cytosol | 4.1.2.5 | NWAT_RS02515 | -
glycine:oxygen oxidoreductase (deaminating) | H2O + O2 + Glycine -> NH3 + H2O2 + Glyoxalate | cytosol | 1.4.3.19, 1.4.3.2, 1.4.3.3 | NWAT_RS10300 | -

Genes: NWAT_RS10140, NWAT_RS03775, NWAT_RS02835, NWAT_RS03780, NWAT_RS03905, NWAT_RS05275, NWAT_RS10300, NWAT_RS03330, NWAT_RS09875, NWAT_RS02215, NWAT_RS04730, NWAT_RS03080, NWAT_RS05325, NWAT_RS03335, NWAT_RS00820, NWAT_RS12645, NWAT_RS02515, NWAT_RS09845, NWAT_RS09840, NWAT_RS00815

Subsystem: Glycine, serine and threonine metabolism